# De Novo Triacylglycerol Biosynthesis TG(20:3(5Z,8Z,11Z)/20:4(5Z,8Z,11Z,14Z)/22:0) (SMP0067874, PW068884)

Organism: Mus musculus
Category: Metabolite Pathway / Metabolic

## Description
A triglyceride (TG, triacylglycerol, TAG, or triacylglyceride) is an ester derived from glycerol and three fatty acids. Triglycerides are the main constituents of body fat in humans and other animals, as well as vegetable fat. They are also present in the blood to enable the bidirectional transference of adipose fat and blood glucose from the liver, and are a major component of human skin oils (Wikipedia). De novo biosynthesis of triglycerides is also known as the phosphatidic acid pathway, and it is mainly associated with the liver and adipose tissue. All membrane-localized enzymes are coloured dark green in the image. First, dihydroxyacetone phosphate (or glycerone phosphate) from glycolysis is used by the cytosolic enzyme glycerol-3-phosphate dehydrogenase [NAD(+)] to synthesize sn-glycerol 3-phosphate. Second, the mitochondrial outer membrane enzyme glycerol-3-phosphate acyltransferase esterifies an acyl-group to the sn-1 position of sn-glycerol 3-phosphate to form 1-acyl-sn-glycerol 3-phosphate (lysophosphatidic acid or LPA). The next three steps are localized to the endoplasmic reticulum membrane. The enzyme 1-acyl-sn-glycerol-3-phosphate acyltransferase converts LPA into phosphatidic acid (1,2-diacyl-sn-glycerol 3-phosphate) by esterifying an acyl-group to the sn-2 position of the glycerol backbone. Next, magnesium-dependent phosphatidate phosphatase catalyzes the conversion of phosphatidic acid into diacylglycerol. Last, the enzyme diacylglycerol O-acyltransferase synthesizes triacylglycerol from diacylglycerol and a fatty acyl-CoA.

## Proteins
Diacylglycerol O-acyltransferase 1 (Dgat1, Q9Z2A7); Glycerol-3-phosphate acyltransferase 1, mitochondrial (Gpam, Q61586); Phosphatidate phosphatase LPIN1 (Lpin1, Q91ZP3); 1-acyl-sn-glycerol-3-phosphate acyltransferase beta (Agpat2, Q8K3K7); Glycerol-3-phosphate dehydrogenase [NAD(+)], cytoplasmic (Gpd1, P13707)

## Metabolites
Arachidonyl-CoA; Coenzyme A; DG(20:3(5Z,8Z,11Z)/20:4(5Z,8Z,11Z,14Z)/0:0); Dihydroxyacetone phosphate; Docosanoyl-CoA; Glycerol 3-phosphate; Hydrogen Ion; LPA(20:3(5Z,8Z,11Z)/0:0); Meadoyl-CoA; NAD; NADH; PA(20:3(5Z,8Z,11Z)/20:4(5Z,8Z,11Z,14Z)); Phosphate; TG(20:3(5Z,8Z,11Z)/20:4(5Z,8Z,11Z,14Z)/22:0); Water

## Reactions and transport
1. NADH + Dihydroxyacetone phosphate + Hydrogen Ion => NAD + Glycerol 3-phosphate; enzyme: Glycerol-3-phosphate dehydrogenase [NAD(+)], cytoplasmic (Gpd1)
2. Meadoyl-CoA + Glycerol 3-phosphate => Coenzyme A + LPA(20:3(5Z,8Z,11Z)/0:0); enzyme: Glycerol-3-phosphate acyltransferase 1, mitochondrial (Gpam)
3. Transport: LPA(20:3(5Z,8Z,11Z)/0:0) [Mitochondrial Outer Membrane] => LPA(20:3(5Z,8Z,11Z)/0:0) [Endoplasmic Reticulum Membrane]
4. Arachidonyl-CoA + LPA(20:3(5Z,8Z,11Z)/0:0) => Coenzyme A + PA(20:3(5Z,8Z,11Z)/20:4(5Z,8Z,11Z,14Z)); enzyme: 1-acyl-sn-glycerol-3-phosphate acyltransferase beta (Agpat2)
5. PA(20:3(5Z,8Z,11Z)/20:4(5Z,8Z,11Z,14Z)) + Water => DG(20:3(5Z,8Z,11Z)/20:4(5Z,8Z,11Z,14Z)/0:0) + Phosphate; enzyme: Phosphatidate phosphatase LPIN1 (Lpin1)
6. DG(20:3(5Z,8Z,11Z)/20:4(5Z,8Z,11Z,14Z)/0:0) + Docosanoyl-CoA => Coenzyme A + TG(20:3(5Z,8Z,11Z)/20:4(5Z,8Z,11Z,14Z)/22:0); enzyme: Diacylglycerol O-acyltransferase 1 (Dgat1)

## Linked pathways
Glycolysis via Dihydroxyacetone phosphate

## References
PMID 8944226, PMID 3027100, PMID 3755721, PMID 3015943, PMID 11792863, PMID 11138012, PMID 16141072